Isoleucine Biosynthesis (SMP0399232)

Organism: Campylobacter coli JV20
Category: Metabolite Pathway / Metabolic
Propagated by homology from SMP0000838

Summary
Isoleucine biosynthesis begins with L-threonine from the threonine biosynthesis pathway. L-threonine interacts with threonine dehydratase biosynthetic releasing water, a hydrogen ion and (2Z)-2-aminobut-2-enoate. The latter is isomerized into a 2-iminobutanoate which interacts with water and a hydrogen ion spontaneously, resulting in the release of ammonium and 2-ketobutyric acid. 2-ketobutyric acid reacts with pyruvic acid and hydrogen ions through an acetohydroxybutanoate synthase / acetolactate synthase 2 resulting in carbon dioxide and (S)-2-Aceto-2-hydroxybutanoic acid. (S)-2-Aceto-2-hydroxybutanoic acid is reduced by an NADPH driven acetohydroxy acid isomeroreductase releasing NADP and acetohydroxy acid isomeroreductase. The latter compound is dehydrated by a dihydroxy acid dehydratase resulting in 3-methyl-2-oxovaleric acid. This compound reacts in a reversible reaction with L-glutamic acid through a Branched-chain-amino-acid aminotransferase resulting in oxoglutaric acid and L-isoleucine. L-isoleucine can also be transported into the cytoplasm through two different methods: a branched chain amino acid ABC transporter or a branched chain amino acid transporter BrnQy.